Sulfur metabolism in Staphylococcus hominis SK119
Subsystem of AGORA2 Staphylococcus hominis SK119, a genome-scale metabolic model of Staphylococcus hominis SK119, version 2.01. It holds 9 reactions and 20 genes.

reaction | equation | compartment | EC | gene rule | PMID
S-Alkyl-L-cysteine S-oxide alkyl-sulfenate-lyase | S-Alkyl-L-cysteine S-oxide <=> 2-aminoacrylic acid + Alkyl sulfenate | cytosol | - | WP_002447982.1 or STAHO0001_RS00285 or WP_002447960.1 | -
Adenosine phosphosulfate reductase (Menaquinol) | Menaquinol 8 + Phosphoadenosine phosphosulfate => 2 H+ + Menaquinone 8 + adenosine 3,5-bismonophosphate(4-) + Sulfite | cytosol | 1.8.4.8 | 629742.3.1350_12.peg | -
sulfite reductase (NADPH2) | 5 H+ + 3 NADPH + Sulfite => 3 H2O + Hydrogen sulfide + 3 NADP+ | cytosol | 1.8.1.2 | 629742.3.1348_14.peg or 629742.3.1349_15.peg | -
Thiosulfate thiol sulfurtransferase | 2 Reduced glutathione + thiosulfate(2-) <=> Oxidized glutathione + Hydrogen sulfide + Sulfite | cytosol | - | WP_002448993.1 or STAHO0001_RS05065 or WP_002448245.1 | -
thiol-containing-reductant:hydroperoxide oxidoreductase | 2 Aryl thiol + Hydroperoxide <=> H2O + alcohol + Oxidized thiol-containing reductant (R-S-S-R) | cytosol | - | WP_002448315.1 or WP_002448309.1 or ahpC or EGX58_RS02295 | -
2-mercaptoethanesulfonate,acetoacetate:NADP+ oxidoreductase | Acetoacetate + Coenzyme M + NADP+ <=> CO2 + NADPH + 2-(2-Oxopropylthio)ethanesulfonate | cytosol | - | trxB | -
S-Methyl-3-phospho-1-thio-D-glycerate phosphohydrolase | H2O + S-Methyl-3-phospho-1-thio-D-glycerate <=> H+ + S-Methyl-1-thio-D-glycerate + phosphate | cytosol | - | STAHO0001_RS02775 | -
AMP,sulfite:thioredoxin-disulfide oxidoreductase(adenosine-5-phosphosulfate-forming) | H2O + Phosphoadenosine phosphosulfate + Reduced thioredoxin => AMP + 2 H+ + phosphate + Sulfite + Oxidized thioredoxin | cytosol | 1.8.4.10 | STAHO0001_RS06685 and STAHO0001_RS06685 | -
Thioredoxin reductase (EC 1.8.1.9) | H+ + NADPH + Oxidized thioredoxin <=> NADP+ + Reduced thioredoxin | cytosol | 1.8.1.9 | EGX58_RS10930 or STAHO0001_RS00540 or ypdA or STAHO0001_RS09480 | -